One subsystem of wMC1 (hongzhonglu/digital_cell_course), a genome-scale metabolic model of Saccharomyces cerevisiae S288C: 3162 reactions and 378 genes (part 17 of 19).
The model file names no subsystems; reactions are grouped by the subsystem or pathway that their identifiers have in BiGG, VMH, KEGG or MetaCyc, so a group may be only a fragment of its pathway.

- 1-phosphatidyl-1D-myo-inositol 4,5-bisphosphate (1-16:1, 2-18:1) [endoplasmic reticulum membrane] => 1-phosphatidyl-1D-myo-inositol 4,5-bisphosphate (1-16:1, 2-18:1) [cell envelope]. 1-phosphatidyl-1D-myo-inositol 4,5-bisphosphate (1-16:1, 2-18:1) transport, cell envelope-ER membrane (reversible), no gene assigned.
- 1-phosphatidyl-1D-myo-inositol 4,5-bisphosphate (1-16:1, 2-18:1) [cytoplasm] => 1-phosphatidyl-1D-myo-inositol 4,5-bisphosphate (1-16:1, 2-18:1) [nucleus]. 1-phosphatidyl-1D-myo-inositol 4,5-bisphosphate (1-16:1, 2-18:1) transport, nucleus-cytoplasm (reversible), no gene assigned.
- 1-phosphatidyl-1D-myo-inositol 4,5-bisphosphate (1-16:1, 2-18:1) [nucleus] => 1-phosphatidyl-1D-myo-inositol 4,5-bisphosphate (1-16:1, 2-18:1) [cytoplasm]. 1-phosphatidyl-1D-myo-inositol 4,5-bisphosphate (1-16:1, 2-18:1) transport, nucleus-cytoplasm, no gene assigned.
- 1-phosphatidyl-1D-myo-inositol 4,5-bisphosphate (1-18:0, 2-18:1) [cell envelope] => 1-phosphatidyl-1D-myo-inositol 4,5-bisphosphate (1-18:0, 2-18:1) [cytoplasm]. 1-phosphatidyl-1D-myo-inositol 4,5-bisphosphate (1-18:0, 2-18:1) transport, cell envelope-cytoplasm, no gene assigned.
- 1-phosphatidyl-1D-myo-inositol 4,5-bisphosphate (1-18:0, 2-18:1) [cytoplasm] => 1-phosphatidyl-1D-myo-inositol 4,5-bisphosphate (1-18:0, 2-18:1) [cell envelope]. 1-phosphatidyl-1D-myo-inositol 4,5-bisphosphate (1-18:0, 2-18:1) transport, cell envelope-cytoplasm (reversible), no gene assigned.
- 1-phosphatidyl-1D-myo-inositol 4,5-bisphosphate (1-18:0, 2-18:1) [cell envelope] => 1-phosphatidyl-1D-myo-inositol 4,5-bisphosphate (1-18:0, 2-18:1) [endoplasmic reticulum membrane]. 1-phosphatidyl-1D-myo-inositol 4,5-bisphosphate (1-18:0, 2-18:1) transport, cell envelope-ER membrane, no gene assigned.
- 1-phosphatidyl-1D-myo-inositol 4,5-bisphosphate (1-18:0, 2-18:1) [endoplasmic reticulum membrane] => 1-phosphatidyl-1D-myo-inositol 4,5-bisphosphate (1-18:0, 2-18:1) [cell envelope]. 1-phosphatidyl-1D-myo-inositol 4,5-bisphosphate (1-18:0, 2-18:1) transport, cell envelope-ER membrane (reversible), no gene assigned.
- 1-phosphatidyl-1D-myo-inositol 4,5-bisphosphate (1-18:0, 2-18:1) [cytoplasm] => 1-phosphatidyl-1D-myo-inositol 4,5-bisphosphate (1-18:0, 2-18:1) [nucleus]. 1-phosphatidyl-1D-myo-inositol 4,5-bisphosphate (1-18:0, 2-18:1) transport, nucleus-cytoplasm (reversible), no gene assigned.
- 1-phosphatidyl-1D-myo-inositol 4,5-bisphosphate (1-18:0, 2-18:1) [nucleus] => 1-phosphatidyl-1D-myo-inositol 4,5-bisphosphate (1-18:0, 2-18:1) [cytoplasm]. 1-phosphatidyl-1D-myo-inositol 4,5-bisphosphate (1-18:0, 2-18:1) transport, nucleus-cytoplasm, no gene assigned.
- 1-phosphatidyl-1D-myo-inositol 4,5-bisphosphate (1-18:1, 2-18:1) [cell envelope] => 1-phosphatidyl-1D-myo-inositol 4,5-bisphosphate (1-18:1, 2-18:1) [cytoplasm]. 1-phosphatidyl-1D-myo-inositol 4,5-bisphosphate (1-18:1, 2-18:1) transport, cell envelope-cytoplasm, no gene assigned.
- 1-phosphatidyl-1D-myo-inositol 4,5-bisphosphate (1-18:1, 2-18:1) [cytoplasm] => 1-phosphatidyl-1D-myo-inositol 4,5-bisphosphate (1-18:1, 2-18:1) [cell envelope]. 1-phosphatidyl-1D-myo-inositol 4,5-bisphosphate (1-18:1, 2-18:1) transport, cell envelope-cytoplasm (reversible), no gene assigned.
- 1-phosphatidyl-1D-myo-inositol 4,5-bisphosphate (1-18:1, 2-18:1) [cell envelope] => 1-phosphatidyl-1D-myo-inositol 4,5-bisphosphate (1-18:1, 2-18:1) [endoplasmic reticulum membrane]. 1-phosphatidyl-1D-myo-inositol 4,5-bisphosphate (1-18:1, 2-18:1) transport, cell envelope-ER membrane, no gene assigned.
- 1-phosphatidyl-1D-myo-inositol 4,5-bisphosphate (1-18:1, 2-18:1) [endoplasmic reticulum membrane] => 1-phosphatidyl-1D-myo-inositol 4,5-bisphosphate (1-18:1, 2-18:1) [cell envelope]. 1-phosphatidyl-1D-myo-inositol 4,5-bisphosphate (1-18:1, 2-18:1) transport, cell envelope-ER membrane (reversible), no gene assigned.
- 1-phosphatidyl-1D-myo-inositol 4,5-bisphosphate (1-18:1, 2-18:1) [cytoplasm] => 1-phosphatidyl-1D-myo-inositol 4,5-bisphosphate (1-18:1, 2-18:1) [nucleus]. 1-phosphatidyl-1D-myo-inositol 4,5-bisphosphate (1-18:1, 2-18:1) transport, nucleus-cytoplasm (reversible), no gene assigned.
- 1-phosphatidyl-1D-myo-inositol 4,5-bisphosphate (1-18:1, 2-18:1) [nucleus] => 1-phosphatidyl-1D-myo-inositol 4,5-bisphosphate (1-18:1, 2-18:1) [cytoplasm]. 1-phosphatidyl-1D-myo-inositol 4,5-bisphosphate (1-18:1, 2-18:1) transport, nucleus-cytoplasm, no gene assigned.
- 1-phosphatidyl-1D-myo-inositol 3,5-bisphosphate (1-16:0, 2-16:1) [vacuolar membrane] => 1-phosphatidyl-1D-myo-inositol 3,5-bisphosphate (1-16:0, 2-16:1) [cytoplasm]. 1-phosphatidyl-1D-myo-inositol 3,5-bisphosphate (1-16:0, 2-16:1) transport, vacuolar membrane-cytoplasm, no gene assigned.
- 1-phosphatidyl-1D-myo-inositol 3,5-bisphosphate (1-16:0, 2-16:1) [cytoplasm] => 1-phosphatidyl-1D-myo-inositol 3,5-bisphosphate (1-16:0, 2-16:1) [vacuolar membrane]. 1-phosphatidyl-1D-myo-inositol 3,5-bisphosphate (1-16:0, 2-16:1) transport, vacuolar membrane-cytoplasm (reversible), no gene assigned.
- 1-phosphatidyl-1D-myo-inositol 3,5-bisphosphate (1-16:0, 2-16:1) [vacuolar membrane] => 1-phosphatidyl-1D-myo-inositol 3,5-bisphosphate (1-16:0, 2-16:1) [cell envelope]. 1-phosphatidyl-1D-myo-inositol 3,5-bisphosphate (1-16:0, 2-16:1) transport, vacuolar membrane-cell envelope, no gene assigned.
- 1-phosphatidyl-1D-myo-inositol 3,5-bisphosphate (1-16:0, 2-16:1) [cell envelope] => 1-phosphatidyl-1D-myo-inositol 3,5-bisphosphate (1-16:0, 2-16:1) [vacuolar membrane]. 1-phosphatidyl-1D-myo-inositol 3,5-bisphosphate (1-16:0, 2-16:1) transport, vacuolar membrane-cell envelope (reversible), no gene assigned.
- H2O [vacuolar membrane] + 1-phosphatidyl-1D-myo-inositol 3,5-bisphosphate (1-16:0, 2-16:1) [vacuolar membrane] + 3.33467e-07 prot_Q06708 [cytoplasm] + 3.33467e-07 prot_P42837 [cytoplasm] => phosphate [vacuolar membrane] + 1-phosphatidyl-1D-myo-inositol 3-phosphate (1-16:0, 2-16:1) [vacuolar membrane]. PI 3,5-P2 phosphatase (1-16:0, 2-16:1), vacuolar membrane (No1), encoded by VAC14 [YLR386W] and FIG4 [YNL325C].
- 1-phosphatidyl-1D-myo-inositol 3-phosphate (1-16:0, 2-16:1) [vacuolar membrane] => 1-phosphatidyl-1D-myo-inositol 3-phosphate (1-16:0, 2-16:1) [endoplasmic reticulum membrane]. 1-phosphatidyl-1D-myo-inositol 3-phosphate (1-16:0, 2-16:1) transport, vacuolar membrane-ER membrane, no gene assigned.
- 1-phosphatidyl-1D-myo-inositol 3-phosphate (1-16:0, 2-16:1) [endoplasmic reticulum membrane] => 1-phosphatidyl-1D-myo-inositol 3-phosphate (1-16:0, 2-16:1) [vacuolar membrane]. 1-phosphatidyl-1D-myo-inositol 3-phosphate (1-16:0, 2-16:1) transport, vacuolar membrane-ER membrane (reversible), no gene assigned.
- 1-phosphatidyl-1D-myo-inositol 3-phosphate (1-16:0, 2-16:1) [vacuolar membrane] => 1-phosphatidyl-1D-myo-inositol 3-phosphate (1-16:0, 2-16:1) [Golgi membrane]. 1-phosphatidyl-1D-myo-inositol 3-phosphate (1-16:0, 2-16:1) transport, vacuolar membrane-Golgi membrane, no gene assigned.
- 1-phosphatidyl-1D-myo-inositol 3-phosphate (1-16:0, 2-16:1) [Golgi membrane] => 1-phosphatidyl-1D-myo-inositol 3-phosphate (1-16:0, 2-16:1) [vacuolar membrane]. 1-phosphatidyl-1D-myo-inositol 3-phosphate (1-16:0, 2-16:1) transport, vacuolar membrane-Golgi membrane (reversible), no gene assigned.
- 1-phosphatidyl-1D-myo-inositol 3,5-bisphosphate (1-16:1, 2-16:1) [vacuolar membrane] => 1-phosphatidyl-1D-myo-inositol 3,5-bisphosphate (1-16:1, 2-16:1) [cytoplasm]. 1-phosphatidyl-1D-myo-inositol 3,5-bisphosphate (1-16:1, 2-16:1) transport, vacuolar membrane-cytoplasm, no gene assigned.
- 1-phosphatidyl-1D-myo-inositol 3,5-bisphosphate (1-16:1, 2-16:1) [cytoplasm] => 1-phosphatidyl-1D-myo-inositol 3,5-bisphosphate (1-16:1, 2-16:1) [vacuolar membrane]. 1-phosphatidyl-1D-myo-inositol 3,5-bisphosphate (1-16:1, 2-16:1) transport, vacuolar membrane-cytoplasm (reversible), no gene assigned.
- 1-phosphatidyl-1D-myo-inositol 3,5-bisphosphate (1-16:1, 2-16:1) [vacuolar membrane] => 1-phosphatidyl-1D-myo-inositol 3,5-bisphosphate (1-16:1, 2-16:1) [cell envelope]. 1-phosphatidyl-1D-myo-inositol 3,5-bisphosphate (1-16:1, 2-16:1) transport, vacuolar membrane-cell envelope, no gene assigned.
- 1-phosphatidyl-1D-myo-inositol 3,5-bisphosphate (1-16:1, 2-16:1) [cell envelope] => 1-phosphatidyl-1D-myo-inositol 3,5-bisphosphate (1-16:1, 2-16:1) [vacuolar membrane]. 1-phosphatidyl-1D-myo-inositol 3,5-bisphosphate (1-16:1, 2-16:1) transport, vacuolar membrane-cell envelope (reversible), no gene assigned.
- H2O [vacuolar membrane] + 1-phosphatidyl-1D-myo-inositol 3,5-bisphosphate (1-16:1, 2-16:1) [vacuolar membrane] + 3.33467e-07 prot_Q06708 [cytoplasm] + 3.33467e-07 prot_P42837 [cytoplasm] => phosphate [vacuolar membrane] + 1-phosphatidyl-1D-myo-inositol 3-phosphate (1-16:1, 2-16:1) [vacuolar membrane]. PI 3,5-P2 phosphatase (1-16:1, 2-16:1), vacuolar membrane (No1), encoded by VAC14 [YLR386W] and FIG4 [YNL325C].
- 1-phosphatidyl-1D-myo-inositol 3-phosphate (1-16:1, 2-16:1) [vacuolar membrane] => 1-phosphatidyl-1D-myo-inositol 3-phosphate (1-16:1, 2-16:1) [endoplasmic reticulum membrane]. 1-phosphatidyl-1D-myo-inositol 3-phosphate (1-16:1, 2-16:1) transport, vacuolar membrane-ER membrane, no gene assigned.
- 1-phosphatidyl-1D-myo-inositol 3-phosphate (1-16:1, 2-16:1) [endoplasmic reticulum membrane] => 1-phosphatidyl-1D-myo-inositol 3-phosphate (1-16:1, 2-16:1) [vacuolar membrane]. 1-phosphatidyl-1D-myo-inositol 3-phosphate (1-16:1, 2-16:1) transport, vacuolar membrane-ER membrane (reversible), no gene assigned.
- 1-phosphatidyl-1D-myo-inositol 3-phosphate (1-16:1, 2-16:1) [vacuolar membrane] => 1-phosphatidyl-1D-myo-inositol 3-phosphate (1-16:1, 2-16:1) [Golgi membrane]. 1-phosphatidyl-1D-myo-inositol 3-phosphate (1-16:1, 2-16:1) transport, vacuolar membrane-Golgi membrane, no gene assigned.
- 1-phosphatidyl-1D-myo-inositol 3-phosphate (1-16:1, 2-16:1) [Golgi membrane] => 1-phosphatidyl-1D-myo-inositol 3-phosphate (1-16:1, 2-16:1) [vacuolar membrane]. 1-phosphatidyl-1D-myo-inositol 3-phosphate (1-16:1, 2-16:1) transport, vacuolar membrane-Golgi membrane (reversible), no gene assigned.
- 1-phosphatidyl-1D-myo-inositol 3,5-bisphosphate (1-18:0, 2-16:1) [vacuolar membrane] => 1-phosphatidyl-1D-myo-inositol 3,5-bisphosphate (1-18:0, 2-16:1) [cytoplasm]. 1-phosphatidyl-1D-myo-inositol 3,5-bisphosphate (1-18:0, 2-16:1) transport, vacuolar membrane-cytoplasm, no gene assigned.
- 1-phosphatidyl-1D-myo-inositol 3,5-bisphosphate (1-18:0, 2-16:1) [cytoplasm] => 1-phosphatidyl-1D-myo-inositol 3,5-bisphosphate (1-18:0, 2-16:1) [vacuolar membrane]. 1-phosphatidyl-1D-myo-inositol 3,5-bisphosphate (1-18:0, 2-16:1) transport, vacuolar membrane-cytoplasm (reversible), no gene assigned.
- 1-phosphatidyl-1D-myo-inositol 3,5-bisphosphate (1-18:0, 2-16:1) [vacuolar membrane] => 1-phosphatidyl-1D-myo-inositol 3,5-bisphosphate (1-18:0, 2-16:1) [cell envelope]. 1-phosphatidyl-1D-myo-inositol 3,5-bisphosphate (1-18:0, 2-16:1) transport, vacuolar membrane-cell envelope, no gene assigned.
- 1-phosphatidyl-1D-myo-inositol 3,5-bisphosphate (1-18:0, 2-16:1) [cell envelope] => 1-phosphatidyl-1D-myo-inositol 3,5-bisphosphate (1-18:0, 2-16:1) [vacuolar membrane]. 1-phosphatidyl-1D-myo-inositol 3,5-bisphosphate (1-18:0, 2-16:1) transport, vacuolar membrane-cell envelope (reversible), no gene assigned.
- H2O [vacuolar membrane] + 1-phosphatidyl-1D-myo-inositol 3,5-bisphosphate (1-18:0, 2-16:1) [vacuolar membrane] + 3.33467e-07 prot_Q06708 [cytoplasm] + 3.33467e-07 prot_P42837 [cytoplasm] => phosphate [vacuolar membrane] + 1-phosphatidyl-1D-myo-inositol 3-phosphate (1-18:0, 2-16:1) [vacuolar membrane]. PI 3,5-P2 phosphatase (1-18:0, 2-16:1), vacuolar membrane (No1), encoded by VAC14 [YLR386W] and FIG4 [YNL325C].
- 1-phosphatidyl-1D-myo-inositol 3-phosphate (1-18:0, 2-16:1) [vacuolar membrane] => 1-phosphatidyl-1D-myo-inositol 3-phosphate (1-18:0, 2-16:1) [endoplasmic reticulum membrane]. 1-phosphatidyl-1D-myo-inositol 3-phosphate (1-18:0, 2-16:1) transport, vacuolar membrane-ER membrane, no gene assigned.
- 1-phosphatidyl-1D-myo-inositol 3-phosphate (1-18:0, 2-16:1) [endoplasmic reticulum membrane] => 1-phosphatidyl-1D-myo-inositol 3-phosphate (1-18:0, 2-16:1) [vacuolar membrane]. 1-phosphatidyl-1D-myo-inositol 3-phosphate (1-18:0, 2-16:1) transport, vacuolar membrane-ER membrane (reversible), no gene assigned.
- 1-phosphatidyl-1D-myo-inositol 3-phosphate (1-18:0, 2-16:1) [vacuolar membrane] => 1-phosphatidyl-1D-myo-inositol 3-phosphate (1-18:0, 2-16:1) [Golgi membrane]. 1-phosphatidyl-1D-myo-inositol 3-phosphate (1-18:0, 2-16:1) transport, vacuolar membrane-Golgi membrane, no gene assigned.
- 1-phosphatidyl-1D-myo-inositol 3-phosphate (1-18:0, 2-16:1) [Golgi membrane] => 1-phosphatidyl-1D-myo-inositol 3-phosphate (1-18:0, 2-16:1) [vacuolar membrane]. 1-phosphatidyl-1D-myo-inositol 3-phosphate (1-18:0, 2-16:1) transport, vacuolar membrane-Golgi membrane (reversible), no gene assigned.
- 1-phosphatidyl-1D-myo-inositol 3,5-bisphosphate (1-18:1, 2-16:1) [vacuolar membrane] => 1-phosphatidyl-1D-myo-inositol 3,5-bisphosphate (1-18:1, 2-16:1) [cytoplasm]. 1-phosphatidyl-1D-myo-inositol 3,5-bisphosphate (1-18:1, 2-16:1) transport, vacuolar membrane-cytoplasm, no gene assigned.
- 1-phosphatidyl-1D-myo-inositol 3,5-bisphosphate (1-18:1, 2-16:1) [cytoplasm] => 1-phosphatidyl-1D-myo-inositol 3,5-bisphosphate (1-18:1, 2-16:1) [vacuolar membrane]. 1-phosphatidyl-1D-myo-inositol 3,5-bisphosphate (1-18:1, 2-16:1) transport, vacuolar membrane-cytoplasm (reversible), no gene assigned.
- 1-phosphatidyl-1D-myo-inositol 3,5-bisphosphate (1-18:1, 2-16:1) [vacuolar membrane] => 1-phosphatidyl-1D-myo-inositol 3,5-bisphosphate (1-18:1, 2-16:1) [cell envelope]. 1-phosphatidyl-1D-myo-inositol 3,5-bisphosphate (1-18:1, 2-16:1) transport, vacuolar membrane-cell envelope, no gene assigned.
- 1-phosphatidyl-1D-myo-inositol 3,5-bisphosphate (1-18:1, 2-16:1) [cell envelope] => 1-phosphatidyl-1D-myo-inositol 3,5-bisphosphate (1-18:1, 2-16:1) [vacuolar membrane]. 1-phosphatidyl-1D-myo-inositol 3,5-bisphosphate (1-18:1, 2-16:1) transport, vacuolar membrane-cell envelope (reversible), no gene assigned.
- H2O [vacuolar membrane] + 1-phosphatidyl-1D-myo-inositol 3,5-bisphosphate (1-18:1, 2-16:1) [vacuolar membrane] + 3.33467e-07 prot_Q06708 [cytoplasm] + 3.33467e-07 prot_P42837 [cytoplasm] => phosphate [vacuolar membrane] + 1-phosphatidyl-1D-myo-inositol 3-phosphate (1-18:1, 2-16:1) [vacuolar membrane]. PI 3,5-P2 phosphatase (1-18:1, 2-16:1), vacuolar membrane (No1), encoded by VAC14 [YLR386W] and FIG4 [YNL325C].
- 1-phosphatidyl-1D-myo-inositol 3-phosphate (1-18:1, 2-16:1) [vacuolar membrane] => 1-phosphatidyl-1D-myo-inositol 3-phosphate (1-18:1, 2-16:1) [endoplasmic reticulum membrane]. 1-phosphatidyl-1D-myo-inositol 3-phosphate (1-18:1, 2-16:1) transport, vacuolar membrane-ER membrane, no gene assigned.
- 1-phosphatidyl-1D-myo-inositol 3-phosphate (1-18:1, 2-16:1) [endoplasmic reticulum membrane] => 1-phosphatidyl-1D-myo-inositol 3-phosphate (1-18:1, 2-16:1) [vacuolar membrane]. 1-phosphatidyl-1D-myo-inositol 3-phosphate (1-18:1, 2-16:1) transport, vacuolar membrane-ER membrane (reversible), no gene assigned.
- 1-phosphatidyl-1D-myo-inositol 3-phosphate (1-18:1, 2-16:1) [vacuolar membrane] => 1-phosphatidyl-1D-myo-inositol 3-phosphate (1-18:1, 2-16:1) [Golgi membrane]. 1-phosphatidyl-1D-myo-inositol 3-phosphate (1-18:1, 2-16:1) transport, vacuolar membrane-Golgi membrane, no gene assigned.
- 1-phosphatidyl-1D-myo-inositol 3-phosphate (1-18:1, 2-16:1) [Golgi membrane] => 1-phosphatidyl-1D-myo-inositol 3-phosphate (1-18:1, 2-16:1) [vacuolar membrane]. 1-phosphatidyl-1D-myo-inositol 3-phosphate (1-18:1, 2-16:1) transport, vacuolar membrane-Golgi membrane (reversible), no gene assigned.
- 1-phosphatidyl-1D-myo-inositol 3,5-bisphosphate (1-16:0, 2-18:1) [vacuolar membrane] => 1-phosphatidyl-1D-myo-inositol 3,5-bisphosphate (1-16:0, 2-18:1) [cytoplasm]. 1-phosphatidyl-1D-myo-inositol 3,5-bisphosphate (1-16:0, 2-18:1) transport, vacuolar membrane-cytoplasm, no gene assigned.
- 1-phosphatidyl-1D-myo-inositol 3,5-bisphosphate (1-16:0, 2-18:1) [cytoplasm] => 1-phosphatidyl-1D-myo-inositol 3,5-bisphosphate (1-16:0, 2-18:1) [vacuolar membrane]. 1-phosphatidyl-1D-myo-inositol 3,5-bisphosphate (1-16:0, 2-18:1) transport, vacuolar membrane-cytoplasm (reversible), no gene assigned.
- 1-phosphatidyl-1D-myo-inositol 3,5-bisphosphate (1-16:0, 2-18:1) [vacuolar membrane] => 1-phosphatidyl-1D-myo-inositol 3,5-bisphosphate (1-16:0, 2-18:1) [cell envelope]. 1-phosphatidyl-1D-myo-inositol 3,5-bisphosphate (1-16:0, 2-18:1) transport, vacuolar membrane-cell envelope, no gene assigned.
- 1-phosphatidyl-1D-myo-inositol 3,5-bisphosphate (1-16:0, 2-18:1) [cell envelope] => 1-phosphatidyl-1D-myo-inositol 3,5-bisphosphate (1-16:0, 2-18:1) [vacuolar membrane]. 1-phosphatidyl-1D-myo-inositol 3,5-bisphosphate (1-16:0, 2-18:1) transport, vacuolar membrane-cell envelope (reversible), no gene assigned.
- H2O [vacuolar membrane] + 1-phosphatidyl-1D-myo-inositol 3,5-bisphosphate (1-16:0, 2-18:1) [vacuolar membrane] + 3.33467e-07 prot_Q06708 [cytoplasm] + 3.33467e-07 prot_P42837 [cytoplasm] => phosphate [vacuolar membrane] + 1-phosphatidyl-1D-myo-inositol 3-phosphate (1-16:0, 2-18:1) [vacuolar membrane]. PI 3,5-P2 phosphatase (1-16:0, 2-18:1), vacuolar membrane (No1), encoded by VAC14 [YLR386W] and FIG4 [YNL325C].
- 1-phosphatidyl-1D-myo-inositol 3-phosphate (1-16:0, 2-18:1) [vacuolar membrane] => 1-phosphatidyl-1D-myo-inositol 3-phosphate (1-16:0, 2-18:1) [endoplasmic reticulum membrane]. 1-phosphatidyl-1D-myo-inositol 3-phosphate (1-16:0, 2-18:1) transport, vacuolar membrane-ER membrane, no gene assigned.
- 1-phosphatidyl-1D-myo-inositol 3-phosphate (1-16:0, 2-18:1) [endoplasmic reticulum membrane] => 1-phosphatidyl-1D-myo-inositol 3-phosphate (1-16:0, 2-18:1) [vacuolar membrane]. 1-phosphatidyl-1D-myo-inositol 3-phosphate (1-16:0, 2-18:1) transport, vacuolar membrane-ER membrane (reversible), no gene assigned.
- 1-phosphatidyl-1D-myo-inositol 3-phosphate (1-16:0, 2-18:1) [vacuolar membrane] => 1-phosphatidyl-1D-myo-inositol 3-phosphate (1-16:0, 2-18:1) [Golgi membrane]. 1-phosphatidyl-1D-myo-inositol 3-phosphate (1-16:0, 2-18:1) transport, vacuolar membrane-Golgi membrane, no gene assigned.
- 1-phosphatidyl-1D-myo-inositol 3-phosphate (1-16:0, 2-18:1) [Golgi membrane] => 1-phosphatidyl-1D-myo-inositol 3-phosphate (1-16:0, 2-18:1) [vacuolar membrane]. 1-phosphatidyl-1D-myo-inositol 3-phosphate (1-16:0, 2-18:1) transport, vacuolar membrane-Golgi membrane (reversible), no gene assigned.
- 1-phosphatidyl-1D-myo-inositol 3,5-bisphosphate (1-16:1, 2-18:1) [vacuolar membrane] => 1-phosphatidyl-1D-myo-inositol 3,5-bisphosphate (1-16:1, 2-18:1) [cytoplasm]. 1-phosphatidyl-1D-myo-inositol 3,5-bisphosphate (1-16:1, 2-18:1) transport, vacuolar membrane-cytoplasm, no gene assigned.
- 1-phosphatidyl-1D-myo-inositol 3,5-bisphosphate (1-16:1, 2-18:1) [cytoplasm] => 1-phosphatidyl-1D-myo-inositol 3,5-bisphosphate (1-16:1, 2-18:1) [vacuolar membrane]. 1-phosphatidyl-1D-myo-inositol 3,5-bisphosphate (1-16:1, 2-18:1) transport, vacuolar membrane-cytoplasm (reversible), no gene assigned.
- 1-phosphatidyl-1D-myo-inositol 3,5-bisphosphate (1-16:1, 2-18:1) [vacuolar membrane] => 1-phosphatidyl-1D-myo-inositol 3,5-bisphosphate (1-16:1, 2-18:1) [cell envelope]. 1-phosphatidyl-1D-myo-inositol 3,5-bisphosphate (1-16:1, 2-18:1) transport, vacuolar membrane-cell envelope, no gene assigned.
- 1-phosphatidyl-1D-myo-inositol 3,5-bisphosphate (1-16:1, 2-18:1) [cell envelope] => 1-phosphatidyl-1D-myo-inositol 3,5-bisphosphate (1-16:1, 2-18:1) [vacuolar membrane]. 1-phosphatidyl-1D-myo-inositol 3,5-bisphosphate (1-16:1, 2-18:1) transport, vacuolar membrane-cell envelope (reversible), no gene assigned.
- H2O [vacuolar membrane] + 1-phosphatidyl-1D-myo-inositol 3,5-bisphosphate (1-16:1, 2-18:1) [vacuolar membrane] + 3.33467e-07 prot_Q06708 [cytoplasm] + 3.33467e-07 prot_P42837 [cytoplasm] => phosphate [vacuolar membrane] + 1-phosphatidyl-1D-myo-inositol 3-phosphate (1-16:1, 2-18:1) [vacuolar membrane]. PI 3,5-P2 phosphatase (1-16:1, 2-18:1), vacuolar membrane (No1), encoded by VAC14 [YLR386W] and FIG4 [YNL325C].
- 1-phosphatidyl-1D-myo-inositol 3-phosphate (1-16:1, 2-18:1) [vacuolar membrane] => 1-phosphatidyl-1D-myo-inositol 3-phosphate (1-16:1, 2-18:1) [endoplasmic reticulum membrane]. 1-phosphatidyl-1D-myo-inositol 3-phosphate (1-16:1, 2-18:1) transport, vacuolar membrane-ER membrane, no gene assigned.
- 1-phosphatidyl-1D-myo-inositol 3-phosphate (1-16:1, 2-18:1) [endoplasmic reticulum membrane] => 1-phosphatidyl-1D-myo-inositol 3-phosphate (1-16:1, 2-18:1) [vacuolar membrane]. 1-phosphatidyl-1D-myo-inositol 3-phosphate (1-16:1, 2-18:1) transport, vacuolar membrane-ER membrane (reversible), no gene assigned.
- 1-phosphatidyl-1D-myo-inositol 3-phosphate (1-16:1, 2-18:1) [vacuolar membrane] => 1-phosphatidyl-1D-myo-inositol 3-phosphate (1-16:1, 2-18:1) [Golgi membrane]. 1-phosphatidyl-1D-myo-inositol 3-phosphate (1-16:1, 2-18:1) transport, vacuolar membrane-Golgi membrane, no gene assigned.
- 1-phosphatidyl-1D-myo-inositol 3-phosphate (1-16:1, 2-18:1) [Golgi membrane] => 1-phosphatidyl-1D-myo-inositol 3-phosphate (1-16:1, 2-18:1) [vacuolar membrane]. 1-phosphatidyl-1D-myo-inositol 3-phosphate (1-16:1, 2-18:1) transport, vacuolar membrane-Golgi membrane (reversible), no gene assigned.
- 1-phosphatidyl-1D-myo-inositol 3,5-bisphosphate (1-18:0, 2-18:1) [vacuolar membrane] => 1-phosphatidyl-1D-myo-inositol 3,5-bisphosphate (1-18:0, 2-18:1) [cytoplasm]. 1-phosphatidyl-1D-myo-inositol 3,5-bisphosphate (1-18:0, 2-18:1) transport, vacuolar membrane-cytoplasm, no gene assigned.
- 1-phosphatidyl-1D-myo-inositol 3,5-bisphosphate (1-18:0, 2-18:1) [cytoplasm] => 1-phosphatidyl-1D-myo-inositol 3,5-bisphosphate (1-18:0, 2-18:1) [vacuolar membrane]. 1-phosphatidyl-1D-myo-inositol 3,5-bisphosphate (1-18:0, 2-18:1) transport, vacuolar membrane-cytoplasm (reversible), no gene assigned.
- 1-phosphatidyl-1D-myo-inositol 3,5-bisphosphate (1-18:0, 2-18:1) [vacuolar membrane] => 1-phosphatidyl-1D-myo-inositol 3,5-bisphosphate (1-18:0, 2-18:1) [cell envelope]. 1-phosphatidyl-1D-myo-inositol 3,5-bisphosphate (1-18:0, 2-18:1) transport, vacuolar membrane-cell envelope, no gene assigned.
- 1-phosphatidyl-1D-myo-inositol 3,5-bisphosphate (1-18:0, 2-18:1) [cell envelope] => 1-phosphatidyl-1D-myo-inositol 3,5-bisphosphate (1-18:0, 2-18:1) [vacuolar membrane]. 1-phosphatidyl-1D-myo-inositol 3,5-bisphosphate (1-18:0, 2-18:1) transport, vacuolar membrane-cell envelope (reversible), no gene assigned.
- H2O [vacuolar membrane] + 1-phosphatidyl-1D-myo-inositol 3,5-bisphosphate (1-18:0, 2-18:1) [vacuolar membrane] + 3.33467e-07 prot_Q06708 [cytoplasm] + 3.33467e-07 prot_P42837 [cytoplasm] => phosphate [vacuolar membrane] + 1-phosphatidyl-1D-myo-inositol 3-phosphate (1-18:0, 2-18:1) [vacuolar membrane]. PI 3,5-P2 phosphatase (1-18:0, 2-18:1), vacuolar membrane (No1), encoded by VAC14 [YLR386W] and FIG4 [YNL325C].
- 1-phosphatidyl-1D-myo-inositol 3-phosphate (1-18:0, 2-18:1) [vacuolar membrane] => 1-phosphatidyl-1D-myo-inositol 3-phosphate (1-18:0, 2-18:1) [endoplasmic reticulum membrane]. 1-phosphatidyl-1D-myo-inositol 3-phosphate (1-18:0, 2-18:1) transport, vacuolar membrane-ER membrane, no gene assigned.
- 1-phosphatidyl-1D-myo-inositol 3-phosphate (1-18:0, 2-18:1) [endoplasmic reticulum membrane] => 1-phosphatidyl-1D-myo-inositol 3-phosphate (1-18:0, 2-18:1) [vacuolar membrane]. 1-phosphatidyl-1D-myo-inositol 3-phosphate (1-18:0, 2-18:1) transport, vacuolar membrane-ER membrane (reversible), no gene assigned.
- 1-phosphatidyl-1D-myo-inositol 3-phosphate (1-18:0, 2-18:1) [vacuolar membrane] => 1-phosphatidyl-1D-myo-inositol 3-phosphate (1-18:0, 2-18:1) [Golgi membrane]. 1-phosphatidyl-1D-myo-inositol 3-phosphate (1-18:0, 2-18:1) transport, vacuolar membrane-Golgi membrane, no gene assigned.
- 1-phosphatidyl-1D-myo-inositol 3-phosphate (1-18:0, 2-18:1) [Golgi membrane] => 1-phosphatidyl-1D-myo-inositol 3-phosphate (1-18:0, 2-18:1) [vacuolar membrane]. 1-phosphatidyl-1D-myo-inositol 3-phosphate (1-18:0, 2-18:1) transport, vacuolar membrane-Golgi membrane (reversible), no gene assigned.
- 1-phosphatidyl-1D-myo-inositol 3,5-bisphosphate (1-18:1, 2-18:1) [vacuolar membrane] => 1-phosphatidyl-1D-myo-inositol 3,5-bisphosphate (1-18:1, 2-18:1) [cytoplasm]. 1-phosphatidyl-1D-myo-inositol 3,5-bisphosphate (1-18:1, 2-18:1) transport, vacuolar membrane-cytoplasm, no gene assigned.
- 1-phosphatidyl-1D-myo-inositol 3,5-bisphosphate (1-18:1, 2-18:1) [cytoplasm] => 1-phosphatidyl-1D-myo-inositol 3,5-bisphosphate (1-18:1, 2-18:1) [vacuolar membrane]. 1-phosphatidyl-1D-myo-inositol 3,5-bisphosphate (1-18:1, 2-18:1) transport, vacuolar membrane-cytoplasm (reversible), no gene assigned.
- 1-phosphatidyl-1D-myo-inositol 3,5-bisphosphate (1-18:1, 2-18:1) [vacuolar membrane] => 1-phosphatidyl-1D-myo-inositol 3,5-bisphosphate (1-18:1, 2-18:1) [cell envelope]. 1-phosphatidyl-1D-myo-inositol 3,5-bisphosphate (1-18:1, 2-18:1) transport, vacuolar membrane-cell envelope, no gene assigned.
- 1-phosphatidyl-1D-myo-inositol 3,5-bisphosphate (1-18:1, 2-18:1) [cell envelope] => 1-phosphatidyl-1D-myo-inositol 3,5-bisphosphate (1-18:1, 2-18:1) [vacuolar membrane]. 1-phosphatidyl-1D-myo-inositol 3,5-bisphosphate (1-18:1, 2-18:1) transport, vacuolar membrane-cell envelope (reversible), no gene assigned.
- H2O [vacuolar membrane] + 1-phosphatidyl-1D-myo-inositol 3,5-bisphosphate (1-18:1, 2-18:1) [vacuolar membrane] + 3.33467e-07 prot_Q06708 [cytoplasm] + 3.33467e-07 prot_P42837 [cytoplasm] => phosphate [vacuolar membrane] + 1-phosphatidyl-1D-myo-inositol 3-phosphate (1-18:1, 2-18:1) [vacuolar membrane]. PI 3,5-P2 phosphatase (1-18:1, 2-18:1), vacuolar membrane (No1), encoded by VAC14 [YLR386W] and FIG4 [YNL325C].
- 1-phosphatidyl-1D-myo-inositol 3-phosphate (1-18:1, 2-18:1) [vacuolar membrane] => 1-phosphatidyl-1D-myo-inositol 3-phosphate (1-18:1, 2-18:1) [endoplasmic reticulum membrane]. 1-phosphatidyl-1D-myo-inositol 3-phosphate (1-18:1, 2-18:1) transport, vacuolar membrane-ER membrane, no gene assigned.
- 1-phosphatidyl-1D-myo-inositol 3-phosphate (1-18:1, 2-18:1) [endoplasmic reticulum membrane] => 1-phosphatidyl-1D-myo-inositol 3-phosphate (1-18:1, 2-18:1) [vacuolar membrane]. 1-phosphatidyl-1D-myo-inositol 3-phosphate (1-18:1, 2-18:1) transport, vacuolar membrane-ER membrane (reversible), no gene assigned.
- 1-phosphatidyl-1D-myo-inositol 3-phosphate (1-18:1, 2-18:1) [vacuolar membrane] => 1-phosphatidyl-1D-myo-inositol 3-phosphate (1-18:1, 2-18:1) [Golgi membrane]. 1-phosphatidyl-1D-myo-inositol 3-phosphate (1-18:1, 2-18:1) transport, vacuolar membrane-Golgi membrane, no gene assigned.
- 1-phosphatidyl-1D-myo-inositol 3-phosphate (1-18:1, 2-18:1) [Golgi membrane] => 1-phosphatidyl-1D-myo-inositol 3-phosphate (1-18:1, 2-18:1) [vacuolar membrane]. 1-phosphatidyl-1D-myo-inositol 3-phosphate (1-18:1, 2-18:1) transport, vacuolar membrane-Golgi membrane (reversible), no gene assigned.
- lignoceric acid [endoplasmic reticulum membrane] => lignoceric acid [lipid particle]. lignoceric acid transport, ER membrane-lipid particle, no gene assigned.
- lignoceric acid [lipid particle] => lignoceric acid [endoplasmic reticulum membrane]. lignoceric acid transport, ER membrane-lipid particle (reversible), no gene assigned.
- lignoceric acid [endoplasmic reticulum membrane] => lignoceric acid [endoplasmic reticulum]. lignoceric acid transport, ER membrane-ER, no gene assigned.
- lignoceric acid [endoplasmic reticulum] => lignoceric acid [endoplasmic reticulum membrane]. lignoceric acid transport, ER membrane-ER (reversible), no gene assigned.
- lignoceric acid [endoplasmic reticulum membrane] => lignoceric acid [cell envelope]. lignoceric acid transport, cell envelope-ER membrane (reversible), no gene assigned.
- lignoceric acid [cell envelope] => lignoceric acid [endoplasmic reticulum membrane]. lignoceric acid transport, cell envelope-ER membrane, no gene assigned.
- cerotic acid [endoplasmic reticulum membrane] => cerotic acid [lipid particle]. cerotic acid transport, ER membrane-lipid particle, no gene assigned.
- cerotic acid [lipid particle] => cerotic acid [endoplasmic reticulum membrane]. cerotic acid transport, ER membrane-lipid particle (reversible), no gene assigned.
- cerotic acid [endoplasmic reticulum membrane] => cerotic acid [endoplasmic reticulum]. cerotic acid transport, ER membrane-ER, no gene assigned.
- cerotic acid [endoplasmic reticulum] => cerotic acid [endoplasmic reticulum membrane]. cerotic acid transport, ER membrane-ER (reversible), no gene assigned.
- cerotic acid [endoplasmic reticulum membrane] => cerotic acid [cell envelope]. cerotic acid transport, cell envelope-ER membrane (reversible), no gene assigned.
- cerotic acid [cell envelope] => cerotic acid [endoplasmic reticulum membrane]. cerotic acid transport, cell envelope-ER membrane, no gene assigned.
- episteryl palmitoleate [endoplasmic reticulum membrane] => episteryl palmitoleate [lipid particle]. episteryl palmitoleate transport, ER membrane-lipid particle, no gene assigned.
- episteryl palmitoleate [lipid particle] => episteryl palmitoleate [endoplasmic reticulum membrane]. episteryl palmitoleate transport, ER membrane-lipid particle (reversible), no gene assigned.
- H2O [lipid particle] + episteryl palmitoleate [lipid particle] + 0.0793651 prot_Q07804 [cytoplasm] => H+ [lipid particle] + palmitoleate [lipid particle] + episterol [lipid particle]. episteryl ester hydrolase (16:1), lipid particle (No1), encoded by YEH1 [YLL012W].
- episteryl oleate [endoplasmic reticulum membrane] => episteryl oleate [lipid particle]. episteryl oleate transport, ER membrane-lipid particle, no gene assigned.
- episteryl oleate [lipid particle] => episteryl oleate [endoplasmic reticulum membrane]. episteryl oleate transport, ER membrane-lipid particle (reversible), no gene assigned.
- H2O [lipid particle] + episteryl oleate [lipid particle] + 0.0793651 prot_Q07804 [cytoplasm] => H+ [lipid particle] + oleate [lipid particle] + episterol [lipid particle]. episteryl ester hydrolase (18:1), lipid particle (No1), encoded by YEH1 [YLL012W].
- fecosteryl palmitoleate [endoplasmic reticulum membrane] => fecosteryl palmitoleate [lipid particle]. fecosteryl palmitoleate transport, ER membrane-lipid particle, no gene assigned.
- fecosteryl palmitoleate [lipid particle] => fecosteryl palmitoleate [endoplasmic reticulum membrane]. fecosteryl palmitoleate transport, ER membrane-lipid particle (reversible), no gene assigned.
- H2O [lipid particle] + fecosteryl palmitoleate [lipid particle] + 0.0793651 prot_Q07804 [cytoplasm] => fecosterol [lipid particle] + H+ [lipid particle] + palmitoleate [lipid particle]. fecosteryl ester hydrolase (16:1), lipid particle (No1), encoded by YEH1 [YLL012W].
- fecosteryl oleate [endoplasmic reticulum membrane] => fecosteryl oleate [lipid particle]. fecosteryl oleate transport, ER membrane-lipid particle, no gene assigned.
- fecosteryl oleate [lipid particle] => fecosteryl oleate [endoplasmic reticulum membrane]. fecosteryl oleate transport, ER membrane-lipid particle (reversible), no gene assigned.
- H2O [lipid particle] + fecosteryl oleate [lipid particle] + 0.0793651 prot_Q07804 [cytoplasm] => fecosterol [lipid particle] + H+ [lipid particle] + oleate [lipid particle]. fecosteryl ester hydrolase (18:1), lipid particle (No1), encoded by YEH1 [YLL012W].
- lanosteryl palmitoleate [endoplasmic reticulum membrane] => lanosteryl palmitoleate [lipid particle]. lanosteryl palmitoleate transport, ER membrane-lipid particle, no gene assigned.
- lanosteryl palmitoleate [lipid particle] => lanosteryl palmitoleate [endoplasmic reticulum membrane]. lanosteryl palmitoleate transport, ER membrane-lipid particle (reversible), no gene assigned.
- H2O [lipid particle] + lanosteryl palmitoleate [lipid particle] + 0.0793651 prot_Q07804 [cytoplasm] => H+ [lipid particle] + palmitoleate [lipid particle] + lanosterol [lipid particle]. lanosteryl ester hydrolase (16:1), lipid particle (No1), encoded by YEH1 [YLL012W].
- lanosteryl oleate [endoplasmic reticulum membrane] => lanosteryl oleate [lipid particle]. lanosteryl oleate transport, ER membrane-lipid particle, no gene assigned.
- lanosteryl oleate [lipid particle] => lanosteryl oleate [endoplasmic reticulum membrane]. lanosteryl oleate transport, ER membrane-lipid particle (reversible), no gene assigned.
- H2O [lipid particle] + lanosteryl oleate [lipid particle] + 0.0793651 prot_Q07804 [cytoplasm] => H+ [lipid particle] + oleate [lipid particle] + lanosterol [lipid particle]. lanosteryl ester hydrolase (18:1), lipid particle (No1), encoded by YEH1 [YLL012W].
- zymosteryl palmitoleate [endoplasmic reticulum membrane] => zymosteryl palmitoleate [lipid particle]. zymosteryl palmitoleate transport, ER membrane-lipid particle, no gene assigned.
- zymosteryl palmitoleate [lipid particle] => zymosteryl palmitoleate [endoplasmic reticulum membrane]. zymosteryl palmitoleate transport, ER membrane-lipid particle (reversible), no gene assigned.
- zymosteryl palmitoleate [endoplasmic reticulum membrane] => zymosteryl palmitoleate [cell envelope]. zymosteryl palmitoleate transport, ER membrane-cell envelope, no gene assigned.
- zymosteryl palmitoleate [cell envelope] => zymosteryl palmitoleate [endoplasmic reticulum membrane]. zymosteryl palmitoleate transport, ER membrane-cell envelope (reversible), no gene assigned.
- H2O [cell envelope] + zymosteryl palmitoleate [cell envelope] + 0.0793651 prot_Q07950 [cytoplasm] => H+ [cell envelope] + zymosterol [cell envelope] + palmitoleate [cell envelope]. zymosteryl ester hydrolase (16:1), cell envelope (No1), encoded by YEH2 [YLR020C].
- H2O [lipid particle] + zymosteryl palmitoleate [lipid particle] + 0.0793651 prot_Q07804 [cytoplasm] => H+ [lipid particle] + zymosterol [lipid particle] + palmitoleate [lipid particle]. zymosteryl ester hydrolase (16:1), lipid particle (No1), encoded by YEH1 [YLL012W].
- zymosteryl oleate [endoplasmic reticulum membrane] => zymosteryl oleate [lipid particle]. zymosteryl oleate transport, ER membrane-lipid particle, no gene assigned.
- zymosteryl oleate [lipid particle] => zymosteryl oleate [endoplasmic reticulum membrane]. zymosteryl oleate transport, ER membrane-lipid particle (reversible), no gene assigned.
- zymosteryl oleate [endoplasmic reticulum membrane] => zymosteryl oleate [cell envelope]. zymosteryl oleate transport, ER membrane-cell envelope, no gene assigned.
- zymosteryl oleate [cell envelope] => zymosteryl oleate [endoplasmic reticulum membrane]. zymosteryl oleate transport, ER membrane-cell envelope (reversible), no gene assigned.
- H2O [cell envelope] + zymosteryl oleate [cell envelope] + 0.0793651 prot_Q07950 [cytoplasm] => H+ [cell envelope] + zymosterol [cell envelope] + oleate [cell envelope]. zymosteryl ester hydrolase (18:1), cell envelope (No1), encoded by YEH2 [YLR020C].
- H2O [lipid particle] + zymosteryl oleate [lipid particle] + 0.0793651 prot_Q07804 [cytoplasm] => H+ [lipid particle] + zymosterol [lipid particle] + oleate [lipid particle]. zymosteryl ester hydrolase (18:1), lipid particle (No1), encoded by YEH1 [YLL012W].
- phosphatidylethanolamine (1-16:0, 2-16:1) [endoplasmic reticulum membrane] => phosphatidylethanolamine (1-16:0, 2-16:1) [lipid particle]. phosphatidylethanolamine (1-16:0, 2-16:1) transport, ER membrane-lipid particle, no gene assigned.
- phosphatidylethanolamine (1-16:0, 2-16:1) [lipid particle] => phosphatidylethanolamine (1-16:0, 2-16:1) [endoplasmic reticulum membrane]. phosphatidylethanolamine (1-16:0, 2-16:1) transport, ER membrane-lipid particle (reversible), no gene assigned.
- phosphatidylethanolamine (1-16:0, 2-16:1) [endoplasmic reticulum membrane] => phosphatidylethanolamine (1-16:0, 2-16:1) [cell envelope]. phosphatidylethanolamine (1-16:0, 2-16:1) transport, ER membrane-cell envelope, no gene assigned.
- phosphatidylethanolamine (1-16:0, 2-16:1) [cell envelope] => phosphatidylethanolamine (1-16:0, 2-16:1) [endoplasmic reticulum membrane]. phosphatidylethanolamine (1-16:0, 2-16:1) transport, ER membrane-cell envelope (reversible), no gene assigned.
- phosphatidylethanolamine (1-16:0, 2-16:1) [endoplasmic reticulum membrane] => phosphatidylethanolamine (1-16:0, 2-16:1) [mitochondrial membrane]. phosphatidylethanolamine (1-16:0, 2-16:1) transport, mitochondrial membrane-ER membrane (reversible), no gene assigned.
- phosphatidylethanolamine (1-16:0, 2-16:1) [mitochondrial membrane] => phosphatidylethanolamine (1-16:0, 2-16:1) [endoplasmic reticulum membrane]. phosphatidylethanolamine (1-16:0, 2-16:1) transport, mitochondrial membrane-ER membrane, no gene assigned.
- phosphatidylethanolamine (1-16:0, 2-16:1) [endoplasmic reticulum membrane] => phosphatidylethanolamine (1-16:0, 2-16:1) [Golgi membrane]. phosphatidylethanolamine (1-16:0, 2-16:1) transport, Golgi membrane-ER membrane (reversible), no gene assigned.

Subsystem: Transport